Triacylglycerol Degradation TG(16:0/20:0/22:0) (SMP0012562, PW013425)

Organism: Arabidopsis thaliana
Category: Metabolite Pathway / Metabolic

Description:
In higher plants, the primary seed storage reserve is triacylglycerol rather than carbohydrates. Thus, triacylglycerol degradation is an important pathway from which plants obtain energy for growth. First, triacylglycerol lipase, an enzyme localized to the oil body (storage vacuole) membrane, catalyzes the conversion of a triglyceride into a 1,2-diglyceride. Second, the predicted enzyme diglyceride lipase (coloured orange in the image) is theorized to catalyze the conversion of a 1,2-diglyceride iinto a 2-acylglycerol. Third, a 2-acylglycerol is spontaneously converted into a 1-monoglyceride. Fourth, acylhydrolase catalyzes the conversion of a 1-monoglyceride into glycerol. Fifth, glycerol kinase catalyzes the conversion of glycerol into glycerol 3-phosphate. Sixth, glycerol-3-phosphate dehydrogenase (coloured dark green in the image), localized to the mitochondrial inner membrane, catalyzes the conversion of glycerol 3-phosphate into glycerone phosphate.

Reactions:
1. Water + TG(16:0/20:0/22:0) => DG(16:0/20:0/0:0) + Hydrogen Ion + Behenic acid; catalysed by triacylglycerol lipase (SDP1); EC 3.1.1.3
2. Water + DG(16:0/20:0/0:0) => MG(0:0/20:0/0:0) + Palmitic acid + Hydrogen Ion; catalysed by diglyceride lipase (?); EC 3.1.1.34/3.1.1.79
3. MG(0:0/20:0/0:0) => MG(20:0/0:0/0:0); spontaneous
4. Water + MG(20:0/0:0/0:0) => Glycerol + Arachidic acid + Hydrogen Ion; catalysed by acylhydrolase (DSEL); EC 3.1.1.23
5. Glycerol + Adenosine triphosphate <=> Adenosine diphosphate + Hydrogen Ion + Glycerol 3-phosphate; catalysed by glycerol kinase (NHO1); EC 2.7.1.30
6. Transport: Glycerol 3-phosphate [Cytosol] => Glycerol 3-phosphate [Mitochondrial Inner Membrane]; transporter: glycerol 3-phosphate transporter (?)
7. Glycerol 3-phosphate + an electron-transfer quinone => Glycerone phosphate + electron-transfer quinol; catalysed by glycerol-3-phosphate dehydrogenase (SDP6); EC 1.1.5.3

Linked pathways:
diacylglycerol and triacylglycerol biosynthesis via TG(16:0/20:0/22:0)

Proteins:
glycerol kinase (NHO1, Q9M8L4); acylhydrolase (DSEL, O49523); glycerol 3-phosphate transporter (?, Z0Z000); glycerol-3-phosphate dehydrogenase (SDP6, Q9SS48); diglyceride lipase (?, Z0Z000); triacylglycerol lipase (SDP1, Q9LZA6)

Metabolites:
Adenosine diphosphate; Adenosine triphosphate; Arachidic acid; Behenic acid; DG(16:0/20:0/0:0); Glycerol; Glycerol 3-phosphate; Glycerone phosphate; Hydrogen Ion; MG(0:0/20:0/0:0); MG(20:0/0:0/0:0); Palmitic acid; TG(16:0/20:0/22:0); Water; an electron-transfer quinone; electron-transfer quinol

References:
PMID 22303259, PMID 21477884, PMID 14756771, PMID 12586344, PMID 11130712, PMID 27862469, PMID 11130713